Starch and sucrose metabolism in Bifidobacterium pseudocatenulatum
Subsystem of 28026.0 (lanl/friendlyNets), a genome-scale metabolic model of Bifidobacterium pseudocatenulatum. It holds 9 reactions and 12 genes.
The model file names no subsystems; reactions are grouped by the subsystem or pathway that their identifiers have in BiGG, VMH, KEGG or MetaCyc, so a group may be only a fragment of its pathway.

- H2O + Amylotriose <-> D-Glucose + Maltose in the cytosol. Maltodextrin glucosidase (maltotriose) (EC 2.4.1.8, 3.2.1.20), encoded by QTL81348.1.
- Maltose + Maltotetraose <-> D-Glucose + Maltopentaose in the cytosol. Amylomaltase (maltotetraose) (EC 2.4.1.25, 2.4.1.8, 3.2.1.20), encoded by QTL81883.1 or QTL81531.1.
- Phosphate + Maltose <-> beta-D-Glucose 1-phosphate + D-Glucose in the cytosol. Maltose:phosphate 1-beta-D-glucosyltransferase (EC 2.4.1.8), encoded by QTL81618.1.
- Maltose + Maltopentaose <-> Maltohexaose + D-Glucose in the cytosol. Amylomaltase (maltopentaose) (EC 2.4.1.25, 2.4.1.8, 3.2.1.20), encoded by QTL81883.1 or QTL81531.1.
- Maltose + Amylotriose <-> D-Glucose + Maltotetraose in the cytosol. Amylomaltase (maltotriose) (EC 2.4.1.25, 2.4.1.8, 3.2.1.20), encoded by QTL81883.1 or QTL81531.1.
- H2O + Maltose -> 2 D-Glucose in the cytosol. maltose glucohydrolase (EC 3.2.1.20), encoded by QTL81539.1 or QTL81348.1.
- CELB + H2O -> 2 D-Glucose in the cytosol. cellobiose glucohydrolase (EC 3.2.1.21, 3.2.1.74), encoded by QTL81268.1 or QTL81572.1 or QTL81581.1 or QTL81571.1 or QTL81275.1.
- Phosphate + Sucrose <-> D-Fructose + Glucose-1-phosphate in the cytosol. sucrose:phosphate alpha-D-glucosyltransferase (EC 2.4.1.7), encoded by QTL81650.1.
- ATP + Glucose-1-phosphate -> ADPglucose + PPi in the cytosol. ATP:alpha-D-glucose-1-phosphate adenylyltransferase (EC 2.7.7.27), encoded by QTL82299.1.

Genes: QTL81539.1, QTL81348.1, QTL81883.1, QTL81531.1, QTL82299.1, QTL81618.1, QTL81268.1, QTL81572.1, QTL81581.1, QTL81571.1, QTL81275.1, QTL81650.1